seed_model_SEED_model (FarukEfe/McMasterU-iGEM-2025-Modelling): Glyoxylate and dicarboxylate metabolism
Organism: an organism or community that the file does not name
15 reactions and 1 gene.
The model file names no subsystems; reactions are grouped by the subsystem or pathway that their identifiers have in BiGG, VMH, KEGG or MetaCyc, so a group may be only a fragment of its pathway.

- 2 H2O2 → 2 H2O + O2 in the cytosol_0. hydrogen-peroxide:hydrogen-peroxide oxidoreductase (EC 1.11.1.21, 1.11.1.6), encoded by unknown gene.
- 2 H2O2 → 2 H2O + O2 in the peroxisome_0. hydrogen-peroxide:hydrogen-peroxide oxidoreductase (EC 1.11.1.21, 1.11.1.6), encoded by unknown gene.
- O2 + Glycolate → H2O2 + Glyoxalate in the peroxisome_0. Glycolate oxygen 2 oxidoreductase x0 (EC 1.1.3.15), encoded by unknown gene.
- D-threo-Isocitric acid ⇌ Succinate + Glyoxalate in the peroxisome_0. isocitrate glyoxylate lyase succinate forming x0 (EC 4.1.3.1), encoded by unknown gene.
- NAD + Formate → NADH + CO2 in the cytosol_0. Formate:NAD+ oxidoreductase (EC 1.17.1.9, 1.2.1.2), encoded by unknown gene.
- NAD + Formate → NADH + CO2 in the mitochondria_0. Formate:NAD+ oxidoreductase (EC 1.17.1.9, 1.2.1.2), encoded by unknown gene.
- NAD + Glycine + Tetrahydrofolate → NADH + CO2 + NH3 + 5-10-Methylenetetrahydrofolate in the mitochondria_0. glycine synthase (EC 1.4.4.2, 1.8.1.4, 2.1.2.10), encoded by unknown gene.
- H2O + NAD + Glycolaldehyde ⇌ NADH + 2 H+ + Glycolate in the cytosol_0. glycolaldehyde:NAD+ oxidoreductase (EC 1.2.1.21), encoded by unknown gene.
- H2O + 2-Phosphoglycolate ⇌ Phosphate + Glycolate in the cytosol_0. 2-Phosphoglycolate phosphohydrolase (EC 3.1.3.18), encoded by unknown gene.
- H2O + 2-Phosphoglycolate ⇌ Phosphate + Glycolate in the nucleus_0. 2-Phosphoglycolate phosphohydrolase (EC 3.1.3.18), encoded by unknown gene.
- O2 + D-Ribulose 1,5-bisphosphate → 2 H+ + 3-Phosphoglycerate + 2-Phosphoglycolate in the stroma_0. D Ribulose 1 5 bisphosphate oxygenase d0 (EC 4.1.1.-, 4.1.1.39), encoded by NC_023835.1.
- H2O + 2-Phosphoglycolate ⇌ Phosphate + Glycolate in the stroma_0. 2-Phosphoglycolate phosphohydrolase (EC 3.1.3.18), encoded by unknown gene.
- O2 + Glycolate → H2O2 + Glyoxalate in the stroma_0. Glycolate oxygen 2 oxidoreductase d0 (EC 1.1.3.15), encoded by unknown gene.
- O2 + D-Ribulose 1,5-bisphosphate → 2 H+ + 3-Phosphoglycerate + 2-Phosphoglycolate in the peroxisome_0. D Ribulose 1 5 bisphosphate oxygenase x0 (EC 4.1.1.-, 4.1.1.39), encoded by unknown gene.
- D-threo-Isocitric acid ⇌ Succinate + Glyoxalate in the cytosol_0. isocitrate glyoxylate lyase succinate forming (EC 4.1.3.1), encoded by unknown gene.